Exchange and demand reactions in an organism or community that the file does not name
Subsystem of S27_minglc_871_04-11-2021 (andreas-wagner-uzh/community-assembly-2022), a genome-scale metabolic model of an organism or community that the file does not name. It holds 315 reactions.

Boundary reactions, extracellular space, leaves the system: g3ps; Glucuronate; kdo2-lipid iva; D-Lactate; progly; 3'-CMP; octanoate; Succinate; Pyruvate; Acetaldehyde; malttr; hacolipa; acolipa; glyc3p; ttdca; din; udpacgal; gtp; for; chol; 3amp; glcr; no; 3gmp; gal; idon-L; fald; 3ump; tyr-L; trp-L; D-Malate; acmum; tyrp; tre; adn; cit; csn; fuc-L; arab-L; pppn; ins; udpgal; g3pi; galctn-L; dca; tma; butso3; so2; ddca; cgly; LalaDgluMdapDala; manglyc; adocbl; malthx; ala-L; gly; gthrd; fecrm; xyl-D; fe3; maltpt; no3; so3; cys-D; melib; lipa_cold; skm; feenter; asn-L; cytd; xylu-L; fe3dhbzs; feoxam; udpg; oxam; ptrc; thm; dgmp; ac; peamn; duri; cpgn; 4hba; acac; cys-L; uacgam; gmp; glyc; 3hcinnm; gam6p; his-L; eca4colipa; h2o2; etoh; gua; ade; ump; 23cump; sulfac; rib-D; acgam; 12ppd-R; nac; xmp; 12ppd-S; cbl1; 3hpppn; colipa; 4-hydroxy-5-methyl-3(2H)-furanone; gam; cpgn-un; metsox-S-L; dump; ser-D; cu; 2,5-Diaminopentanoate; tmao; thrp; halipa; fruur; gln-L; glyb; no2; 23cgmp; pro-L; acnam; hdca; n2o; lys-L; akg; hxan; frulys; ile-L; uri; mso3; pacald; lipa; lac-L; man6p; 23dappa; 26dap-M; glyald; taur; 23ccmp; enlipa; pnto-R; dimp; fe3hox; dtmp; glyc2p.

Boundary reactions, extracellular space, leaves the system: gdp; psclys; 2ddglcn; dms; nmn; ppt; mnl; Sorbitol; 5dglcn; alltn; acser; 34dhpac; hxa; tym; tartr-L; inost; g3pg; 14glucan; alaala; but; cmp; ppa; enter; ser-L; f6p; galct-D; anhgm; xtsn; etha; aacald; asp-L; ura; dAMP; fe3dcit; 4abut; metsox-R-L; rmn; 15dap; xan; dopa; glyclt; 23camp; fru; ocdcea; ocdca; galur; pser-L; dcyt; thr-L; hdcea; malt; fe3hox-un; tcynt; gal1p; hom-L; met-D; indole; r5p; g1p; dha; thym; g3pc; sucr; ttdcea; dgsn; lyx-L; acgam1p; orot; galctn-D; cyan; met-L; ppal; cynt; thymd; dad-2; isetac; Fumarate; tsul; leu-L; ethso3; h2s; LalaDgluMdap; gal-bD; ascb-L; pheme; imp; val-L; gsn; ala-B; glu-L; arg-L; dmso; all-D; amp; minohp; urea; acmana; arbtn; arbtn; g3pe; h2; dcmp; fecrm-un; Glycerate; 5'-deoxyribose; acgal; feoxam-un; galt; maltttr; lcts; agm; ala-D; glcn; mmet; spmd; glcur1p; udpglcur; g6p; acgal1p; phe-L; man; mal-L; 4hoxpacd; 3-Hydroxypropanoate; C01013; 5-Methylthio-D-ribose; C03089; L-alanine-D-glutamate; L-alanine-L-glutamate; Arbutin; C06186; Aerobactin; Biotin; C00120; N,N'-diacetylchitobiose; C01674; Core oligosaccharide lipid A diphosphate; fe3hox-un; feoxam-un; L-Galactonate; C15930; Lipoate; C00725; Methanol; C00132; metsox_S__L_e; L-Methionine Sulfoxide; Pyridoxamine; C00534; Pyridoxal; C00250; Pyridoxine; C00314; Quinate; C00296; D-tartrate; C02107.

Boundary reactions, extracellular space, both ways: mg2; o2; cu2; so4; glc-D; pi; h2o; ca2; co2; mobd; Chloride; fe2; mn2; ni2; zn2; cobalt2; k; h; nh4; Chloride; C00698.

Boundary reactions, cytosol, leaves the system: amob; oxam.